One subsystem of SRR9219863.asm1 (Gibbons-Lab/2021_microbiome_course_data), a genome-scale metabolic model of an organism or community that the file does not name: 10 reactions and 12 genes.
The model file names no subsystems; reactions are grouped by the subsystem or pathway that their identifiers have in BiGG, VMH, KEGG or MetaCyc, so a group may be only a fragment of its pathway.

- Acetyl-CoA + Decanoyl CoA <=> 3-Oxododecanoyl-CoA + CoA in the cytosol. Acetyl CoA C acyltransferase  decanoyl CoA (EC 2.3.1.16), encoded by k141_716_79. Rhea 31183, 31184; KEGG R04742; MetaNetX MNXR95200.
- Acetyl-CoA + Dodecanoyl CoA n C120CoA <=> 3-Oxotetradecanoyl-CoA + CoA in the cytosol. Acetyl CoA C acyltransferase  dodecanoyl CoA, encoded by k141_716_79. MetaNetX MNXR95202.
- Decanoyl CoA + NAD+ <=> Trans-Dec-2-enoyl-CoA + H+ + NADH in the cytosol. Acyl CoA dehydrogenase  decanoyl CoA (EC 1.3.99.3), encoded by k141_204_97. MetaNetX MNXR95312.
- Dodecanoyl CoA n C120CoA + NAD+ <=> H+ + NADH + Trans Dodec 2 enoyl CoA in the cytosol. Acyl CoA dehydrogenase  dodecanoyl CoA, encoded by k141_204_97. MetaNetX MNXR95314.
- (S)-3-Hydroxydodecanoyl-CoA <=> H2O + Trans Dodec 2 enoyl CoA in the cytosol. 3 hydroxyacyl CoA dehydratase  3 hydroxydodecanoyl CoA (EC 4.2.1.17, 4.2.1.74), encoded by k141_37_7. Rhea 31075, 31076; KEGG R04170; MetaNetX MNXR97890.
- NAD+ + Palmitoyl-CoA (n-C16:0CoA) <=> H+ + Trans-Hexadec-2-enoyl-CoA + NADH in the cytosol. Acyl-CoA dehydrogenase (hexadecanoyl-CoA), encoded by k141_204_97 or k141_766_113. Rhea 46072, 46073; MetaNetX MNXR95316.
- Acetoacetyl-CoA + H+ + NADH <=> S 3 Hydroxybutyryl CoA + NAD+ in the cytosol. 3 hydroxyacyl CoA dehydrogenase  acetoacetyl CoA (EC 1.1.1.35), encoded by k141_37_9. Rhea 30799, 30800; KEGG R01975; MetaNetX MNXR100541.
- S 3 Hydroxybutyryl CoA <=> Crotonoyl-CoA + H2O in the cytosol. 3 hydroxyacyl CoA dehydratase  3 hydroxybutanoyl CoA (EC 4.2.1.150, 4.2.1.17, 4.2.1.55), encoded by k141_37_7. Rhea 26558, 26559; KEGG R03026; MetaNetX MNXR97883.
- 3-Hydroxy-2-methylpropanoate + NAD+ => H+ + S Methylmalonate semialdehyde + NADH in the cytosol. 3 hydroxyacyl CoA dehydrogenase, encoded by k141_37_9. MetaNetX MNXR100553.
- Acetyl-CoA + 17 H+ + 6 Malonyl CoA + 12 NADPH => 6 CO2 + 7 CoA + 5 H2O + 12 NADP+ + Tetradecanoate (n-C14:0) in the cytosol. B-ketoacyl synthetase (n-C14:0) (EC 2.3.1.41), encoded by (k141_262_1 and k141_499_58 and k141_499_60 and k141_499_62 and k141_789_80) or (k141_262_1 and k141_302_1 and k141_499_58 and k141_499_60 and k141_499_62 and k141_677_97). MetaNetX MNXR100917.

Genes: k141_716_79, k141_204_97, k141_766_113, k141_37_7, k141_37_9, k141_262_1, k141_499_58, k141_499_60, k141_499_62, k141_789_80, k141_302_1, k141_677_97

Subsystem: Lipids